SRR9206218.asm1 (Gibbons-Lab/2021_microbiome_course_data): Transport, Outer Membrane Porin
Organism: an organism or community that the file does not name
85 reactions and 2 genes.
The model file names no subsystems; reactions are grouped by the subsystem or pathway that their identifiers have in BiGG, VMH, KEGG or MetaCyc, so a group may be only a fragment of its pathway.

- D-Glycerate 2-phosphate [extracellular space] <-> D-Glycerate 2-phosphate [periplasm]. D Glycerate 2 phosphate transport via diffusion extracellular to periplasm, no gene assigned. MetaNetX MNXR94826.
- 3 AMP [extracellular space] <-> 3 AMP [periplasm]. 3AMP transport via diffusion (extracellular to periplasm), no gene assigned. MetaNetX MNXR94857.
- 3 CMP [extracellular space] <-> 3 CMP [periplasm]. 3CMP transport via diffusion (extracellular to periplasm), no gene assigned. MetaNetX MNXR94861.
- 3-Phospho-D-glycerate [extracellular space] <-> 3-Phospho-D-glycerate [periplasm]. 3 Phospho D glycerate transport via diffusion extracellular to periplasm, no gene assigned. MetaNetX MNXR94974.
- N-Acetyl-D-glucosamine [extracellular space] <-> N-Acetyl-D-glucosamine [periplasm]. N-Acetyl-D-glucosamine transport via diffusion (extracellular to periplasm), no gene assigned. MetaNetX MNXR95252.
- Acetate [extracellular space] <-> Acetate [periplasm]. Acetate transport via diffusion (extracellular to periplasm), no gene assigned. Rhea 27814, 27815; MetaNetX MNXR95431.
- 2-Aminoethylphosphonate [extracellular space] <-> 2-Aminoethylphosphonate [periplasm]. AEP transport via diffusion extracellular to periplasm, no gene assigned. MetaNetX MNXR95499.
- L-Alanine [extracellular space] <-> L-Alanine [periplasm]. L-alanine transport via diffusion (extracellular to periplasm), no gene assigned. MetaNetX MNXR95706.
- N-Acetyl-D-glucosamine(anhydrous)N-Acetylmuramic acid [extracellular space] <-> N-Acetyl-D-glucosamine(anhydrous)N-Acetylmuramic acid [periplasm]. GlcNAc-anhMurNAc transport via diffusion (extracellular to periplasm), no gene assigned. MetaNetX MNXR95839.
- L-Arabinose [extracellular space] <-> L-Arabinose [periplasm]. L-arabinose transport via diffusion (extracellular to periplasm), no gene assigned. MetaNetX MNXR95913.
- L-Arginine [extracellular space] <-> L-Arginine [periplasm]. L-arginine transport via diffusion (extracellular to periplasm), no gene assigned. Rhea 32143, 32144; MetaNetX MNXR95951.
- L-Asparagine [extracellular space] <-> L-Asparagine [periplasm]. L-asparagine transport via diffusion (extracellular to periplasm), no gene assigned. MetaNetX MNXR96069.
- Cadmium [extracellular space] <-> Cadmium [periplasm]. Cadmium (Cd+2) transport via diffusion (extracellular to periplasm), no gene assigned. Rhea 28707, 28708; MetaNetX MNXR96499.
- Cellobiose [extracellular space] <-> Cellobiose [periplasm]. Cellobiose transport transport via diffusion extracellular to periplasm, no gene assigned. MetaNetX MNXR96760.
- Chloride [extracellular space] <-> Chloride [periplasm]. Chloride (Cl-1) transport via diffusion (extracellular to periplasm), no gene assigned. Rhea 29823, 29824; MetaNetX MNXR96797.
- Chloramphenicol [extracellular space] <-> Chloramphenicol [periplasm]. Chloramphenicol transport via diffusion (extracellular to periplasm), no gene assigned. Rhea 35287, 35288; MetaNetX MNXR96808.
- CO2 [extracellular space] <-> CO2 [periplasm]. CO2 transport via diffusion (extracellular to periplasm), spontaneous (no gene). MetaNetX MNXR96810.
- L-Carnitine [extracellular space] <-> L-Carnitine [periplasm]. L-carnitine transport via diffusion (extracellular to periplasm), no gene assigned. Rhea 34959, 34960; MetaNetX MNXR96906.
- Decanoate (n-C10:0) [extracellular space] <-> Decanoate (n-C10:0) [periplasm]. Decanoate transport via diffusion (extracellular to periplasm), no gene assigned. MetaNetX MNXR97181.
- Deoxyguanosine [extracellular space] <-> Deoxyguanosine [periplasm]. Deoxyguanosine transport via diffusion (extracellular to periplasm), no gene assigned. MetaNetX MNXR97324.
- Deoxyinosine [extracellular space] <-> Deoxyinosine [periplasm]. Deoxyinosine transport via diffusion (extracellular to periplasm), no gene assigned. MetaNetX MNXR97466.
- Dimethyl sulfoxide [extracellular space] <-> Dimethyl sulfoxide [periplasm]. Dimethyl sulfoxide transport via diffusion (extracellular to periplasm), no gene assigned. Rhea 29699, 29700; MetaNetX MNXR97533.
- Dimethyl sulfide [extracellular space] <-> Dimethyl sulfide [periplasm]. Dimethyl sulfide transport via diffusion (extracellular to periplasm), no gene assigned. MetaNetX MNXR97534.
- Doxorubicin [extracellular space] <-> Doxorubicin [periplasm]. Doxorubicin transport via diffusion (extracellular to periplasm), no gene assigned. Rhea 35079, 35080; MetaNetX MNXR97760.
- D-Fructose 6-phosphate [extracellular space] <-> D-Fructose 6-phosphate [periplasm]. Fructose 6-phosphate transport via diffusion (extracellular to periplasm), no gene assigned. MetaNetX MNXR99076.
- Fe2+ [extracellular space] <-> Fe2+ [periplasm]. Iron (II) transport via diffusion (extracellular to periplasm), encoded by k141_49_17. Rhea 28486, 28487; MetaNetX MNXR99505.
- D-Fructose [extracellular space] <-> D-Fructose [periplasm]. D-fructose transport via diffusion (extracellular to periplasm), no gene assigned. MetaNetX MNXR99663.
- Fusidic acid [extracellular space] <-> Fusidic acid [periplasm]. Fusidic acid transport via diffusion (extracellular to periplasm), no gene assigned. Rhea 35103, 35104; MetaNetX MNXR99717.
- Sn-Glycero-3-phosphoethanolamine [extracellular space] <-> Sn-Glycero-3-phosphoethanolamine [periplasm]. Glycero-3-phosphoethanolamine transport via diffusion (extracellular to periplasm), no gene assigned. MetaNetX MNXR99884.
- D-Glucose 6-phosphate [extracellular space] <-> D-Glucose 6-phosphate [periplasm]. Glucose 6-phosphate transport via diffusion (extracellular to periplasm), no gene assigned. MetaNetX MNXR99915.
- Beta D-Galactose [extracellular space] <-> Beta D-Galactose [periplasm]. Beta D-galactose transport via diffusion (extracellular to periplasm), no gene assigned. MetaNetX MNXR99953.
- D-Galactose [extracellular space] <-> D-Galactose [periplasm]. D-galactose transport via diffusion (extracellular to periplasm), no gene assigned. Rhea 34915, 34916; MetaNetX MNXR100025.
- D-Glucosamine 6-phosphate [extracellular space] <-> D-Glucosamine 6-phosphate [periplasm]. D-glucosamine 6-phosphate transport via diffusion (extracellular to periplasm), no gene assigned. MetaNetX MNXR100031.
- D-Glucuronate [extracellular space] <-> D-Glucuronate [periplasm]. D-glucuronat transport via diffusion (extracellular to periplasm), no gene assigned. MetaNetX MNXR100235.
- L-Glutamine [extracellular space] <-> L-Glutamine [periplasm]. L-glutamine transport via diffusion (extracellular to periplasm), no gene assigned. MetaNetX MNXR100259.
- Glycerol 2-phosphate [extracellular space] <-> Glycerol 2-phosphate [periplasm]. Glycerol-2-phosphate transport via diffusion (extracellular to periplasm), no gene assigned. MetaNetX MNXR100319.
- Guanosine [extracellular space] <-> Guanosine [periplasm]. Guanosine transport via diffusion (extracellular to periplasm), no gene assigned. MetaNetX MNXR100433.
- Hydrogen peroxide [extracellular space] <-> Hydrogen peroxide [periplasm]. Hydrogen peroxide transport via diffusion (external), spontaneous (no gene). MetaNetX MNXR98640.
- H2O [extracellular space] <-> H2O [periplasm]. H2O transport via diffusion (extracellular to periplasm), encoded by k141_1082_1 (can also be spontaneous). Rhea 29667, 29668; MetaNetX MNXR98641.
- Hydrogen sulfide [extracellular space] <-> Hydrogen sulfide [periplasm]. H2s transport via diffusion (extracellular to periplasm), no gene assigned. MetaNetX MNXR100494.
- L-Histidine [extracellular space] <-> L-Histidine [periplasm]. L-histidine transport via diffusion (extracellular to periplasm), no gene assigned. MetaNetX MNXR100649.
- Hexanoate (n-C6:0) [extracellular space] <-> Hexanoate (n-C6:0) [periplasm]. Hexanoate transport via diffusion (extracellular to periplasm), no gene assigned. MetaNetX MNXR100750.
- Indole [extracellular space] <-> Indole [periplasm]. Indole transport via diffusion (extracellular to periplasm), no gene assigned. MetaNetX MNXR100836.
- L-alanine-L-glutamate [extracellular space] <-> L-alanine-L-glutamate [periplasm]. L-alanyl-L-glutamate transport via diffusion (extracellular to periplasm), no gene assigned. Rhea 35135, 35136; MetaNetX MNXR101005.
- Lactose [extracellular space] <-> Lactose [periplasm]. Lactose transport via diffusion (extracellular to periplasm), no gene assigned. MetaNetX MNXR101027.
- L-Lysine [extracellular space] <-> L-Lysine [periplasm]. L-lysine transport via diffusion (extracellular to periplasm), no gene assigned. MetaNetX MNXR101269.
- D-Malate [extracellular space] <-> D-Malate [periplasm]. D-Malate transport via diffusion (extracellular to periplasm), no gene assigned. MetaNetX MNXR101341.
- D-Mannose 6-phosphate [extracellular space] <-> D-Mannose 6-phosphate [periplasm]. Mannose 6-phosphate transport via diffusion (extracellular to periplasm), no gene assigned. MetaNetX MNXR101385.
- D-Mannose [extracellular space] <-> D-Mannose [periplasm]. D-mannose transport via diffusion (extracellular to periplasm), no gene assigned. MetaNetX MNXR101402.
- Methanol [extracellular space] <-> Methanol [periplasm]. Methanol transport via diffusion (extracellular to periplasm), spontaneous (no gene). Rhea 34871, 34872; MetaNetX MNXR101464.
- L-Methionine [extracellular space] <-> L-Methionine [periplasm]. L-methionine transport via diffusion (extracellular to periplasm), no gene assigned. MetaNetX MNXR101493.
- Magnesium [extracellular space] <-> Magnesium [periplasm]. Magnesium (Mg+2) transport via diffusion (extracellular to periplasm), no gene assigned. Rhea 29827, 29828; MetaNetX MNXR101507.
- Nitrous oxide [extracellular space] <-> Nitrous oxide [periplasm]. Nitrious oxide transport via diffusion (extracellular to periplasm), no gene assigned. MetaNetX MNXR101797.
- Ammonium [extracellular space] <-> Ammonium [periplasm]. Ammonia transport via diffusion (extracellular to periplasm), spontaneous (no gene). Rhea 28747, 28748; MetaNetX MNXR101950.
- NMN [extracellular space] <-> NMN [periplasm]. NMN transport via diffusion (extracellular to periplasm), no gene assigned. Rhea 28482, 28483; MetaNetX MNXR101972.
- Nitrite [extracellular space] <-> Nitrite [periplasm]. Nitrite transport via diffusion (extracellular to periplasm), no gene assigned. Rhea 28983, 28984; MetaNetX MNXR101912.
- Nitrate [extracellular space] <-> Nitrate [periplasm]. Nitrate transport via diffusion (extracellular to periplasm), no gene assigned. Rhea 34923, 34924; MetaNetX MNXR101992.
- O2 [extracellular space] <-> O2 [periplasm]. Oxygen transport via diffusion (extracellular to periplasm), spontaneous (no gene). MetaNetX MNXR102090.
- Oxaloacetate [extracellular space] <-> Oxaloacetate [periplasm]. Oxaloacetate transport via diffusion extracellular to periplasm (EC 5.3.2.2), no gene assigned. MetaNetX MNXR102100.
- Octanoate (n-C8:0) [extracellular space] <-> Octanoate (n-C8:0) [periplasm]. Octanoate transport via diffusion (extracellular to periplasm), no gene assigned. Rhea 29759, 29760; MetaNetX MNXR99126.
- Orotate [extracellular space] <-> Orotate [periplasm]. Orotate transport via diffusion (extracellular to periplasm), no gene assigned. MetaNetX MNXR102230.
- Phenylacetaldehyde [extracellular space] <-> Phenylacetaldehyde [periplasm]. Phenethylacetaldehyde transport via diffusion (extracellular to periplasm), no gene assigned. MetaNetX MNXR102312.
- Phenethylamine [extracellular space] <-> Phenethylamine [periplasm]. Phenethylamine transport via diffusion (extracellular to periplasm), no gene assigned. Rhea 29743, 29744; MetaNetX MNXR102462.
- Phosphoenolpyruvate [extracellular space] <-> Phosphoenolpyruvate [periplasm]. Phosphoenolpyruvate transport via diffusion extracellular to periplasm, no gene assigned. MetaNetX MNXR102494.
- L-Prolinylglycine [extracellular space] <-> L-Prolinylglycine [periplasm]. L-Prolinylglycine transport via diffusion (extracellular to periplasm), no gene assigned. MetaNetX MNXR103191.
- L-Proline [extracellular space] <-> L-Proline [periplasm]. L-proline transport via diffusion (extracellular to periplasm), no gene assigned. MetaNetX MNXR103213.
- Putrescine [extracellular space] <-> Putrescine [periplasm]. Putrescine transport via diffusion (extracellular to periplasm), no gene assigned. MetaNetX MNXR103339.
- D-Ribose [extracellular space] <-> D-Ribose [periplasm]. Ribose transport via diffusion (extracellular to periplasm), no gene assigned. MetaNetX MNXR104036.
- Selenate [extracellular space] <-> Selenate [periplasm]. Selenate transport via diffusion (extracellular to periplasm), no gene assigned. Rhea 34887, 34888; MetaNetX MNXR104327.
- L-Serine [extracellular space] <-> L-Serine [periplasm]. L-serine transport via diffusion (extracellular to periplasm), no gene assigned. Rhea 35031, 35032; MetaNetX MNXR104354.
- Selenite [extracellular space] <-> Selenite [periplasm]. Selenite transport via diffusion (extracellular to periplasm), no gene assigned. Rhea 34891, 34892; MetaNetX MNXR104325.
- Sulfate [extracellular space] <-> Sulfate [periplasm]. Sulfate transport via diffusion (extracellular to periplasm), no gene assigned. Rhea 34983, 34984; MetaNetX MNXR104469.
- Sucrose [extracellular space] <-> Sucrose [periplasm]. Sucrose transport transport via diffusion (extracellular to periplasm), no gene assigned. MetaNetX MNXR104641.
- D-tartrate [extracellular space] <-> D-tartrate [periplasm]. D-tartrate transport via diffusion (extracellular to periplasm), no gene assigned. Rhea 35199, 35200; MetaNetX MNXR104722.
- Thymidine [extracellular space] <-> Thymidine [periplasm]. Thymidine transport via diffusion (extracellular to periplasm), no gene assigned. MetaNetX MNXR104821.
- Thiamin [extracellular space] <-> Thiamin [periplasm]. Thiamine transport via diffusion (extracellular to periplasm), no gene assigned. MetaNetX MNXR131128.
- L-Threonine [extracellular space] <-> L-Threonine [periplasm]. L-threonine transport via diffusion (extracellular to periplasm), no gene assigned. Rhea 35019, 35020; MetaNetX MNXR104852.
- Trimethylamine N-oxide [extracellular space] <-> Trimethylamine N-oxide [periplasm]. Trimethylamine N-oxide transport via diffusion (extracellular to periplasm), no gene assigned. MetaNetX MNXR104882.
- Trimethylamine [extracellular space] <-> Trimethylamine [periplasm]. Trimethylamine transport via diffusion (extracellular to periplasm), no gene assigned. MetaNetX MNXR104884.
- Trehalose [extracellular space] <-> Trehalose [periplasm]. Trehalose transport via diffusion (extracellular to periplasm), no gene assigned. Rhea 17629, 17630; MetaNetX MNXR104933.
- Thiosulfate [extracellular space] <-> Thiosulfate [periplasm]. Thiosulfate transport via diffusion (extracellular to periplasm), no gene assigned. Rhea 32807, 32808; MetaNetX MNXR104966.
- Tetracycline [extracellular space] <-> Tetracycline [periplasm]. Tetracycline transport via diffusion (extracellular to periplasm), no gene assigned. Rhea 35239, 35240; MetaNetX MNXR104976.
- L-Valine [extracellular space] <-> L-Valine [periplasm]. L-valine transport via diffusion (extracellular to periplasm), no gene assigned. Rhea 29703, 29704; MetaNetX MNXR105190.
- Xanthosine [extracellular space] <-> Xanthosine [periplasm]. Xanthosine transport via diffusion (extracellular to periplasm), no gene assigned. MetaNetX MNXR105247.
- D-Xylose [extracellular space] <-> D-Xylose [periplasm]. D-xylose transport via diffusion (extracellular to periplasm), no gene assigned. MetaNetX MNXR105270.

Genes: k141_49_17, k141_1082_1